Cardiolipin Biosynthesis CL(10:0/11:0/a-13:0/i-20:0) (SMP0176170)

Organism: Homo sapiens
Category: Metabolic

Summary:
Cardiolipin (CL) is an important component of the inner mitochondrial membrane where it constitutes about 20% of the total lipid composition. It is essential for the optimal function of numerous enzymes that are involved in mitochondrial energy metabolism (Wikipedia). Cardiolipin biosynthesis occurs mainly in the mitochondria, but there also exists an alternative synthesis route for CDP-diacylglycerol that takes place in the endoplasmic reticulum. This second route may supplement this pathway. All membrane-localized enzymes are coloured dark green in the image. First, dihydroxyacetone phosphate (or glycerone phosphate) from glycolysis is used by the cytosolic enzyme glycerol-3-phosphate dehydrogenase [NAD(+)] to synthesize sn-glycerol 3-phosphate. Second, the mitochondrial outer membrane enzyme glycerol-3-phosphate acyltransferase esterifies an acyl-group to the sn-1 position of sn-glycerol 3-phosphate to form 1-acyl-sn-glycerol 3-phosphate (lysophosphatidic acid or LPA). Third, the enzyme 1-acyl-sn-glycerol-3-phosphate acyltransferase converts LPA into phosphatidic acid (PA or 1,2-diacyl-sn-glycerol 3-phosphate) by esterifying an acyl-group to the sn-2 position of the glycerol backbone. PA is then transferred to the inner mitochondrial membrane to continue cardiolipin synthesis. Fourth, magnesium-dependent phosphatidate cytidylyltransferase catalyzes the conversion of PA into CDP-diacylglycerol. Fifth, CDP-diacylglycerol--glycerol-3-phosphate 3-phosphatidyltransferase synthesizes phosphatidylglycerophosphate (PGP). Sixth, phosphatidylglycerophosphatase and protein-tyrosine phosphatase dephosphorylates PGP to form phosphatidylglycerol (PG). Last, cardiolipin synthase catalyzes the synthesis of cardiolipin by transferring a phosphatidyl group from a second CDP-diacylglycerol to PG. It requires a divalent metal cation cofactor.

Reactions among these elements:
1. Dihydroxyacetone phosphate + NADH => Glycerol 3-phosphate + NAD; catalyst: Glycerol-3-phosphate dehydrogenase [NAD(+)], cytoplasmic (GPD1)
2. Decanoyl-CoA + Glycerol 3-phosphate => Coenzyme A + LysoPA(10:0/0:0); catalyst: Glycerol-3-phosphate acyltransferase (GPAM), glycerol-3-phosphate acyltransferase

Proteins:
Glycerol-3-phosphate dehydrogenase [NAD(+)], cytoplasmic (GPD1, P21695); 1-Acyl-sn-glycerol-3-phosphate acyltransferase epsilon (AGPAT5, Q9NUQ2); Phosphatidate cytidylyltransferase 2 (CDS2, O95674); CDP-diacylglycerol--glycerol-3-phosphate 3-phosphatidyltransferase, mitochondrial (PGS1, Q32NB8); Phosphatidylglycerophosphatase and protein-tyrosine phosphatase 1 (PTPMT1, Q8WUK0); Cardiolipin synthase (CRLS1, Q9UJA2); Glycerol-3-phosphate acyltransferase

Genes in the diagram:
GPAM

Metabolites:
CDP-DG(a-13:0/i-20:0); Coenzyme A; Cytidine monophosphate; Cytidine triphosphate; Decanoyl-CoA; Dihydroxyacetone phosphate; Glycerol 3-phosphate; Hydrogen Ion; LysoPA(10:0/0:0); NAD; NADH; PG(16:0/16:0); Phosphate; Pyrophosphate; Undecanoyl-CoA; Water

References:
PMID 16678169, PMID 21173190, PMID 22409430, PMID 18238778, PMID 16460752, PMID 24549054, PMID 7772607, PMID 14702039, PMID 17974005